One subsystem of 1318.0 (lanl/friendlyNets), a genome-scale metabolic model of Streptococcus parasanguinis: 27 reactions and 11 genes.
The model file names no subsystems; reactions are grouped by the subsystem or pathway that their identifiers have in BiGG, VMH, KEGG or MetaCyc, so a group may be only a fragment of its pathway.

1. (3R)-3-Hydroxybutanoyl-[acyl-carrier-protein] hydro-lyase, EC 2.3.1.85, 2.3.1.86, 4.2.1.58
   (R)-3-Hydroxyoctanoyl-[acyl-carrier protein] <=> (2E)-Octenoyl-[acp] + H2O  (cytosol)
   Genes: WP_003004019.1

2. (3R)-3-Hydroxybutanoyl-[acyl-carrier-protein] hydro-lyase, EC 4.2.1.58
   (R)-3-Hydroxybutanoyl-[acyl-carrier protein] <=> But-2-enoyl-[acyl-carrier protein] + H2O  (cytosol)
   Genes: WP_003004019.1

3. (3R)-3-Hydroxypalmitoyl-[acyl-carrier-protein] hydro-lyase, EC 2.3.1.85, 2.3.1.86, 4.2.1.59
   HMA <=> (2E)-Tetradecenoyl-[acp] + H2O  (cytosol)
   Genes: WP_003004019.1

4. (3R)-3-Hydroxypalmitoyl-[acyl-carrier-protein]:NADP+ oxidoreductase, EC 1.1.1.100, 2.3.1.85, 2.3.1.86
   R-3-hydroxypalmitoyl-acyl-carrierprotein- + NADP <=> 3-oxohexadecanoyl-acp + NADPH  (cytosol)
   Genes: WP_003010456.1

5. Dodecanoyl-[acyl-carrier-protein] hydrolase, EC 3.1.2.14, 3.1.2.21
   H2O + Dodecanoyl-ACP => ddca + H+ + ACP  (cytosol)
   Genes: WP_061455184.1

6. Malonyl-CoA:[acyl-carrier-protein] S-malonyltransferase, EC 2.3.1.39, 2.3.1.85, 2.3.1.86
   H+ + Malonyl-CoA + ACP <=> CoA + Malonyl-acyl-carrierprotein-  (cytosol)
   Genes: WP_061455934.1 or WP_023920024.1 or WP_003003892.1

7. butyryl-[acyl-carrier protein]:malonyl-[acyl-carrier-protein] C-acyltransferase (decarboxylating), EC 2.3.1.179, 2.3.1.180, 2.3.1.41
   Butyryl-ACP + Malonyl-acyl-carrierprotein- => 3-Oxohexanoyl-[acp] + CO2 + ACP  (cytosol)
   Genes: WP_049517882.1 or WP_003010454.1

8. (3R)-3-Hydroxyhexanoyl-[acyl-carrier-protein]:NADP+ oxidoreductase, EC 1.1.1.100, 2.3.1.85, 2.3.1.86
   D-3-Hydroxyhexanoyl-[acp] + NADP <=> NADPH + 3-Oxohexanoyl-[acp]  (cytosol)
   Genes: WP_003010456.1

9. acetyl-CoA:[acyl-carrier-protein] S-acetyltransferase, EC 2.3.1.179, 2.3.1.180, 2.3.1.38
   Acetyl-CoA + ACP <=> CoA + Acetyl-ACP  (cytosol)
   Genes: WP_023920024.1 or WP_003003892.1

10. Acyl-[acyl-carrier-protein]:malonyl-[acyl-carrier-protein] C-acyltransferase (decarboxylating), EC 2.3.1.179, 2.3.1.180, 2.3.1.41
   Acetyl-ACP + Malonyl-acyl-carrierprotein- => CO2 + Acetoacetyl-ACP + ACP  (cytosol)
   Genes: WP_049517882.1 or WP_003010454.1

11. (3R)-3-Hydroxybutanoyl-[acyl-carrier protein]:NADP+ oxidoreductase, EC 1.1.1.100, 2.3.1.85, 2.3.1.86
   NADP + (R)-3-Hydroxybutanoyl-[acyl-carrier protein] <=> NADPH + Acetoacetyl-ACP  (cytosol)
   Genes: WP_003010456.1

12. hexanoyl-[acyl-carrier protein]:malonyl-[acyl-carrier-protein] C-acyltransferase (decarboxylating), EC 2.3.1.179, 2.3.1.180, 2.3.1.41
   Hexanoyl-ACP + H+ + Malonyl-acyl-carrierprotein- => 3-oxooctanoyl-acp + CO2 + ACP  (cytosol)
   Genes: WP_049517882.1 or WP_003010454.1

13. (3R)-3-Hydroxyoctanoyl-[acyl-carrier-protein]:NADP+ oxidoreductase, EC 1.1.1.100, 2.3.1.85, 2.3.1.86
   NADP + (R)-3-Hydroxyoctanoyl-[acyl-carrier protein] <=> NADPH + H+ + 3-oxooctanoyl-acp  (cytosol)
   Genes: WP_003010456.1

14. FabH, EC 2.3.1.180
   Acetyl-CoA + Malonyl-acyl-carrierprotein- => Acetoacetyl-ACP + CoA + CO2  (cytosol)
   Genes: WP_241496579.1

15. Decanoyl-[acyl-carrier protein]:malonyl-[acyl-carrier-protein] C-acyltransferase (decarboxylating), EC 2.3.1.179, 2.3.1.180, 2.3.1.41
   Decanoyl-ACP + Malonyl-acyl-carrierprotein- => 3-oxododecanoyl-acp + CO2 + ACP  (cytosol)
   Genes: WP_049517882.1 or WP_003010454.1

16. (3R)-3-Hydroxydodecanoyl-[acyl-carrier-protein]:NADP+ oxidoreductase, EC 1.1.1.100, 2.3.1.85, 2.3.1.86
   D-3-Hydroxydodecanoyl-[acp] + NADP <=> NADPH + 3-oxododecanoyl-acp  (cytosol)
   Genes: WP_003010456.1

17. dodecanoyl-[acyl-carrier-protein]:malonyl-[acyl-carrier-protein] C-acyltransferase (decarboxylating), EC 2.3.1.179, 2.3.1.180, 2.3.1.41
   Dodecanoyl-ACP + Malonyl-acyl-carrierprotein- => 3-oxotetradecanoyl-acp + CO2 + ACP  (cytosol)
   Genes: WP_049517882.1 or WP_003010454.1

18. (3R)-3-Hydroxytetradecanoyl-[acyl-carrier-protein]:NADP+ oxidoreductase, EC 1.1.1.100, 2.3.1.85, 2.3.1.86
   NADP + HMA <=> NADPH + 3-oxotetradecanoyl-acp  (cytosol)
   Genes: WP_003010456.1

19. Tetradecanoyl-[acyl-carrier protein]:malonyl-[acyl-carrier-protein] C-acyltransferase (decarboxylating), EC 2.3.1.179, 2.3.1.180, 2.3.1.41
   Myristoyl-ACP + Malonyl-acyl-carrierprotein- => CO2 + 3-oxohexadecanoyl-acp + ACP  (cytosol)
   Genes: WP_049517882.1 or WP_003010454.1

20. Octanoyl-[acyl-carrier protein]:malonyl-[acyl-carrier-protein] C-acyltransferase (decarboxylating), EC 2.3.1.179, 2.3.1.180, 2.3.1.41
   Octanoyl-ACP + Malonyl-acyl-carrierprotein- => CO2 + 3-oxodecanoyl-acp + ACP  (cytosol)
   Genes: WP_049517882.1 or WP_003010454.1

21. (3R)-3-Hydroxydecanoyl-[acyl-carrier-protein]:NADP+ oxidoreductase, EC 1.1.1.100, 2.3.1.85, 2.3.1.86
   (R)-3-Hydroxydecanoyl-[acyl-carrier protein] + NADP <=> 3-oxodecanoyl-acp + NADPH + H+  (cytosol)
   Genes: WP_003010456.1

22. Oleoyl-[acyl-carrier-protein] hydrolase, EC 2.3.1.85, 3.1.2.14
   hexadecanoyl-acp + H2O => Palmitate + ACP  (cytosol)
   Genes: WP_061455184.1

23. fatty-acyl-ACP hydrolase, EC 3.1.2.-, 3.1.2.14
   Octanoyl-ACP + H2O => octanoate + H+ + ACP  (cytosol)
   Genes: WP_061455184.1

24. (3R)-3-Hydroxybutanoyl-[acyl-carrier-protein] hydro-lyase, EC 2.3.1.85, 2.3.1.86, 4.2.1.58
   D-3-Hydroxyhexanoyl-[acp] <=> (2E)-Hexenoyl-[acp] + H2O  (cytosol)
   Genes: WP_003004019.1

25. (3R)-3-Hydroxybutanoyl-[acyl-carrier-protein] hydro-lyase, EC 2.3.1.85, 2.3.1.86, 4.2.1.58
   D-3-Hydroxydodecanoyl-[acp] <=> (2E)-Dodecenoyl-[acp] + H2O  (cytosol)
   Genes: WP_003004019.1

26. Acetyl-CoA:carbon-dioxide ligase (ADP-forming), EC 6.4.1.2
   ATP + Acetyl-CoA + H2CO3 => ADP + Phosphate + H+ + Malonyl-CoA  (cytosol)
   Genes: WP_061455968.1 or WP_061455935.1

27. fatty-acyl-ACP hydrolase, EC 3.1.2.-, 3.1.2.14
   H2O + Decanoyl-ACP => Decanoate + H+ + ACP  (cytosol)
   Genes: WP_061455184.1

Genes: WP_003004019.1, WP_049517882.1, WP_003010454.1, WP_241496579.1, WP_003010456.1, WP_061455184.1, WP_061455934.1, WP_023920024.1, WP_003003892.1, WP_061455968.1, WP_061455935.1

Subsystem: Fatty acid biosynthesis